Porphyrin metabolism in an organism or community that the file does not name
Subsystem of Model Exported from COBRA Toolbox (emilpaulitz/PCM), a genome-scale metabolic model of an organism or community that the file does not name. It holds 7 reactions and 5 genes.

reaction | equation | compartment | EC | gene rule | PMID
protoheme,NADPH---hemoprotein reductase:oxygen oxidoreductase (alpha-methene-oxidizing, hydroxylating) | 3 O2, oxygen + Heme + 5 H+, proton + 3 [Reduced NADPH---hemoprotein reductase] + 28.605 prot_Q9LQC0 => 3 H2O, water + CO + Biliverdin + 3 [Oxidized NADPH---hemoprotein reductase] + Fe2+ | chloroplast | 1.14.14.18 | At1g58300 | -
(3Z)-phytochromobilin:ferredoxin oxidoreductase | 4 H+, proton + 2 Reduced ferredoxin + Biliverdin + 0.639659 prot_Q9SR43 => 2 Oxidized ferredoxin + (3Z)-Phytochromobilin | chloroplast | 1.3.7.4 | At3g09150 | -
protoheme,NADPH---hemoprotein reductase:oxygen oxidoreductase (alpha-methene-oxidizing, hydroxylating) | 3 O2, oxygen + Heme + 5 H+, proton + 3 [Reduced NADPH---hemoprotein reductase] + 28.1545 prot_Q9C9L4 => 3 H2O, water + CO + Biliverdin + 3 [Oxidized NADPH---hemoprotein reductase] + Fe2+ | chloroplast | 1.14.14.18 | At1g69720 | -
protoheme,NADPH---hemoprotein reductase:oxygen oxidoreductase (alpha-methene-oxidizing, hydroxylating) | 3 O2, oxygen + Heme + 5 H+, proton + 3 [Reduced NADPH---hemoprotein reductase] + 28.3776 prot_O48782 => 3 H2O, water + CO + Biliverdin + 3 [Oxidized NADPH---hemoprotein reductase] + Fe2+ | chloroplast | 1.14.14.18 | At2g26670 | -
coproporphyrinogen-III:S-adenosyl-L-methionine oxidoreductase(decarboxylating) | Coproporphyrinogen_III + 2 S-Adenosylmethionine + 0.448197 prot_standard => 2 L-Methionine + Protoporphyrinogen_IX + 2 5'-Deoxyadenosine + 2 CO2, carbon dioxide | chloroplast | 1.3.98.3 | - | -
pheophorbide-a,ferredoxin:oxygen oxidoreductase (biladiene-forming) | O2, oxygen + 2 H+, proton + 2 Reduced ferredoxin + Pheophorbide a + 1.58349 prot_Q9FYC2 => 2 Oxidized ferredoxin + Red chlorophyll catabolite | chloroplast | 1.14.15.17 | At3g44880 | -
protoheme,reduced ferredoxin:oxygen oxidoreductase (alpha-methene-oxidizing, hydroxylating) | 3 O2, oxygen + Heme + 8 H+, proton + 6 Reduced ferredoxin + 0.448197 prot_standard => 3 H2O, water + 6 Oxidized ferredoxin + CO + Biliverdin + Fe2+ | chloroplast | 1.14.15.20 | - | -